AAA027J17_SEED_model (celawson87/reverseEcology): Vitamin B6 metabolism
Organism: an organism or community that the file does not name
6 reactions and 5 genes.
The model file names no subsystems; reactions are grouped by the subsystem or pathway that their identifiers have in BiGG, VMH, KEGG or MetaCyc, so a group may be only a fragment of its pathway.

reaction | equation | compartment | EC | gene rule | PMID
rxn03446_c0: O-Phospho-4-hydroxy-L-threonine phospho-lyase (adding water) | H2O + 4-(Phosphonooxy)-threonine → 4-Hydroxy-L-threonine + H+ + Phosphate | cytosol_0 | 4.2.3.1 | AAA027J17_CDS_517 | -
rxn00208_c0: Pyridoxamine-5'-phosphate:oxygen oxidoreductase (deaminating) | H2O + Pyridoxamine phosphate + O2 → Pyridoxal phosphate + NH3 + H2O2 | cytosol_0 | 1.4.3.5 | AAA027J17_CDS_398 | -
rxn05144_c0: rxn05144 | D-Ribulose5-phosphate + Glyceraldehyde3-phosphate + L-Glutamine → 2 H+ + Pyridoxal phosphate + Phosphate + 3 H2O + L-Glutamate | cytosol_0 | - | AAA027J17_CDS_147 or AAA027J17_CDS_148 | -
rxn03445_c0: O-Phospho-4-hydroxy-L-threonine:2-oxoglutarate aminotransferase | 4-(Phosphonooxy)-threonine + 2-Oxoglutarate ⇌ 2-Oxo-3-hydroxy-4-phosphobutanoate + L-Glutamate | cytosol_0 | 2.6.1.52 | AAA027J17_CDS_397 | -
rxn00209_c0: Pyridoxine 5-phosphate:oxygen oxidoreductase (deaminating) | O2 + Pyridoxine phosphate → Pyridoxal phosphate + H2O2 | cytosol_0 | 1.4.3.5 | AAA027J17_CDS_398 | -
rxn05116_c0: rxn05116 | H+ + 2-Amino-3-oxo-4-phosphonooxybutyrate → CO2 + 3-Amino-2-oxopropyl phosphate | cytosol_0 | - | unknown gene | -